D-Glutamine and D-glutamate metabolism in Staphylococcus aureus subsp. aureus MW2
Subsystem of 196620.5 (emmamglass/PATHGENN), a genome-scale metabolic model of Staphylococcus aureus subsp. aureus MW2. It holds 3 reactions and 4 genes.
The model file names no subsystems; reactions are grouped by the subsystem or pathway that their identifiers have in BiGG, VMH, KEGG or MetaCyc, so a group may be only a fragment of its pathway.
Identifiers like metz:METMT2_0819 are KEGG genes, often of other species, which seem to stand in for this genome's matching genes.

reaction | equation | compartment | EC | gene rule | PMID
UDP-N-acetylmuramate:L-alanine ligase (ADP-forming) | UDP-MurNAc + ATP + L-Alanine -> UDP-N-acetylmuramoyl-L-alanine + ADP + Phosphate + H+ | cytosol | 6.3.2.8 | metz:METMT2_0819 or sau:SA1561 | -
UDP-N-acetylmuramoyl-L-alanine:D-glutamate ligase(ADP-forming) | UDP-N-acetylmuramoyl-L-alanine + ATP + D-Glutamate -> UDP-N-acetylmuramoyl-L-alanyl-D-glutamate + ADP + Phosphate + H+ | cytosol | 6.3.2.9 | sam:MW1066 | -
Glutamate Racemase | L-Glutamate <-> D-Glutamate | cytosol | 5.1.1.3 | sau:SA0997 | -